AGORA2 Escherichia coli 2726950: Zeatin biosynthesis
Organism: Escherichia coli 2726950
3 reactions and 3 genes.

1. 2-Isopentenyl-diphosphate:ATP delta2-isopentenyltransferase
   ATP + Dimethylallyl diphosphate + proton <-> Isopentenyladenosine-5-triphosphate + Diphosphate  (cytosol)
   Genes: EC2726950_RS19140 or WP_001582083.1

2. O-Acetyl-L-serine acetate-lyase (adding N6-substituted adenine)
   O-Acetyl-L-serine + trans-Zeatin <-> Acetate + proton + Lupinate  (cytosol)
   Genes: WP_001468808.1

3. 2-Isopentenyl-diphosphate:ADP delta2-isopentenyltransferase
   ADP + Dimethylallyl diphosphate + proton <-> Isopnetenyladenosine-5-diphosphate + Diphosphate  (cytosol)
   Genes: WP_001582083.1 or EC2726950_RS19140